OGnewestmodelSEPT21 (diCenzo-Lab/011_2023_Soybean_FBA): Reactions with no subsystem (part 5 of 10)
Organism: an organism or community that the file does not name
1450 reactions and 5184 genes.

- Nodule_AMP + Nodule_ATP → 2 Nodule_ADP in the cytosol. Nodule R ADENYL-KIN-RXN c, encoded by Nodule_GN7V-58443.
- Nodule_2-KETOGLUTARATE + Nodule_MNXM15 + Nodule_MNXM1 + Nodule_NADPH → Nodule_MNXM2 + Nodule_MNXM89557 + Nodule_NADP in the cytosol. Nodule R GLUTDEHYD-RXN c, encoded by Nodule_GN7V-47341.
- Nodule_ATP + Nodule_MNXM2 + Nodule_MNXM37 + Nodule_MNXM42 → Nodule_AMP + Nodule_MNXM147 + Nodule_MNXM1 + Nodule_MNXM89557 + Nodule_PPI in the cytosol. Nodule R ASNSYNB-RXN c, encoded by Nodule_GN7V-60301.
- Nodule_MNXM98 + Nodule_NAD ⇌ Nodule_MNXM1 + Nodule_NADH + Nodule_OXALACETIC_ACID in the cytosol. Nodule R MALATE-DEH-RXN c, encoded by Nodule_GN7V-55246 or Nodule_GN7V-41749 or Nodule_GN7V-41749 or Nodule_GN7V-55246.
- Nodule_MNXM1 + Nodule_MNXM207 + Nodule_NADH → Nodule_MNXM107 + Nodule_MNXM2 + Nodule_NAD in the cytosol. Nodule R NITRATE-REDUCTASE-NADH-RXN c, encoded by Nodule_GN7V-63313.
- Nodule_FRUCTOSE-16-DIPHOSPHATE + Nodule_MNXM2 → Nodule_FRUCTOSE-6P + Nodule_MNXM9 in the cytosol. Nodule R F16BDEPHOS-RXN c, encoded by Nodule_GN7V-54730.
- Nodule_ATP + Nodule_FRUCTOSE-6P → Nodule_ADP + Nodule_FRUCTOSE-16-DIPHOSPHATE + Nodule_MNXM1 in the cytosol. Nodule R 6PFRUCTPHOS-RXN c, encoded by Nodule_GN7V-50393.
- Nodule_NAD + Nodule_S-3-HYDROXYBUTANOYL-COA ⇌ Nodule_ACETOACETYL-COA + Nodule_MNXM1 + Nodule_NADH in the cytosol. Nodule R RXN-11662 c, encoded by Nodule_GN7V-46046.
- Nodule_CPD-16013 + Nodule_MNXM1 + Nodule_MNXM2 → Nodule_2-OXOBUTANOATE + Nodule_MNXM15 in the cytosol. Nodule R RXN-15123 c, no gene assigned.
- Nodule_ATP + Nodule_MNXM15 + Nodule_MNXM89557 → Nodule_ADP + Nodule_MNXM1 + Nodule_MNXM37 + Nodule_MNXM9 in the cytosol. Nodule R GLUTAMINESYN-RXN c, encoded by Nodule_GN7V-61211.
- Nodule_MNXM1 + Nodule_MNXM23 → Nodule_MNXM13 + Nodule_MNXM75 in the cytosol. Nodule R RXN-6161 c, no gene assigned.
- Nodule_MNXM2 + Nodule_MNXM75 + Nodule_NADP → Nodule_ACET + 2 Nodule_MNXM1 + Nodule_NADPH in the cytosol. Nodule R RXN0-3962 c, no gene assigned.
- Nodule_INDOLE_PYRUVATE + Nodule_MNXM1 + Nodule_MNXM4 + Nodule_NADPH → Nodule_INDOLE_ACETATE_AUXIN + Nodule_MNXM13 + Nodule_MNXM2 + Nodule_NADP in the cytosol. Nodule R RXNDQC-2 c, encoded by Nodule_GN7V-63289 or Nodule_GN7V-61725 or Nodule_GN7V-42828.
- Nodule_ATP + Nodule_INDOLE_ACETATE_AUXIN + Nodule_MNXM32 → Nodule_AMP + Nodule_INDOLE-3-ACETYL-ALA + Nodule_MNXM1 + Nodule_PPI in the cytosol. Nodule R RXN-2944 c, encoded by Nodule_GN7V-52665 or Nodule_GN7V-56245.
- Nodule_INDOLE-3-ACETYL-ALA + Nodule_MNXM2 → Nodule_INDOLE_ACETATE_AUXIN + Nodule_MNXM32 in the cytosol. Nodule R RXN-2981 c, encoded by Nodule_GN7V-43532.
- Nodule_MNXM23 + Nodule_MNXM97 ⇌ Nodule_MNXM32 + Nodule_PHENYL-PYRUVATE in the cytosol. Nodule R 2.6.1.58-RXN c, encoded by Nodule_GN7V-64082.
- Nodule_2-KETOGLUTARATE + Nodule_MNXM32 ⇌ Nodule_MNXM23 + Nodule_MNXM89557 in the cytosol. Nodule R ALANINE-AMINOTRANSFERASE-RXN c, encoded by Nodule_GN7V-64082.
- Nodule_MNXM23 + Nodule_MNXM94 ⇌ Nodule_INDOLE_PYRUVATE + Nodule_MNXM32 in the cytosol. Nodule R RXN-10139 c, encoded by Nodule_GN7V-64082.
- Nodule_MNXM23 + Nodule_MNXM76 ⇌ Nodule_MNXM32 + Nodule_P-HYDROXY-PHENYLPYRUVATE in the cytosol. Nodule R RXN3O-4157 c, encoded by Nodule_GN7V-64082.
- Nodule_2-KETOGLUTARATE + Nodule_MNXM76 ⇌ Nodule_MNXM89557 + Nodule_P-HYDROXY-PHENYLPYRUVATE in the cytosol. Nodule R TYROSINE-AMINOTRANSFERASE-RXN c, encoded by Nodule_GN7V-64082.
- Nodule_2-KETOGLUTARATE + Nodule_MNXM42 ⇌ Nodule_MNXM89557 + Nodule_OXALACETIC_ACID in the cytosol. Nodule R ASPAMINOTRANS-RXN c, encoded by Nodule_GN7V-43846.
- Nodule_2-KETOGLUTARATE + Nodule_MNXM97 ⇌ Nodule_MNXM89557 + Nodule_PHENYL-PYRUVATE in the cytosol. Nodule R RXN-10814 c, no gene assigned.
- Nodule_MNXM1 + Nodule_NADPH + Nodule_Ox-Thioredoxin → Nodule_NADP + Nodule_Red-Thioredoxin in the cytosol. Nodule R THIOREDOXIN-REDUCT-NADPH-RXN c, encoded by Nodule_GN7V-65643.
- Nodule_METHYLENE-THF + Nodule_NADP → Nodule_5-10-METHENYL-THF + Nodule_NADPH in the cytosol. Nodule R METHYLENETHFDEHYDROG-NADP-RXN c, encoded by Nodule_GN7V-54231.
- Nodule_5-10-METHENYL-THF + Nodule_MNXM2 → Nodule_10-FORMYL-THF + Nodule_MNXM1 in the cytosol. Nodule R METHENYLTHFCYCLOHYDRO-RXN c, encoded by Nodule_GN7V-54231 or Nodule_GN7V-54231.
- Nodule_MNXM22 + Nodule_Red-Thioredoxin → 2 Nodule_MNXM2 + Nodule_Ox-Thioredoxin in the cytosol. Nodule R RXN0-267 c, no gene assigned.
- Nodule_MNXM2 + Nodule_MNXM93 → Nodule_MNXM98 in the cytosol. Nodule R FUMHYDR-RXN c, encoded by Nodule_GN7V-60779.
- Nodule_MNXM2 + Nodule_MNXM37 → Nodule_MNXM15 + Nodule_MNXM89557 in the cytosol. Nodule R GLUTAMIN-RXN c, encoded by Nodule_GN7V-60301.
- Nodule_2-KETOGLUTARATE + Nodule_ACETYL-COA + Nodule_MNXM2 → Nodule_CO-A + Nodule_MNXM1 + Nodule_MNXM722779 in the cytosol. Nodule R HOMOCITRATE-SYNTHASE-RXN c, encoded by Nodule_GN7V-54743.
- Nodule_ATP + Nodule_CO-A + Nodule_MNXM131 → Nodule_ACETYL-COA + Nodule_ADP + Nodule_MNXM9 + Nodule_OXALACETIC_ACID in the cytosol. Nodule R ATP-CITRATE-PRO-S--LYASE-RXN c, encoded by Nodule_GN7V-48631.
- Nodule_GUANOSINE + Nodule_MNXM9 ⇌ Nodule_MNXM259 + Nodule_MNXM295 in the cytosol. Nodule_GUANOSINE-PHOSPHORYLASE_c, no gene assigned.
- Nodule_HYPOXANTHINE + Nodule_MNXM295 ⇌ Nodule_INOSINE + Nodule_MNXM9 in the cytosol. Nodule R INOSINE-PHOSPHORYLASE c, no gene assigned.
- Nodule_MNXM2 + Nodule_PPI → Nodule_MNXM1 + 2 Nodule_MNXM9 in the cytosol. Nodule R INORGPYROPHOSPHAT-RXN c, encoded by Nodule_GN7V-56475.
- Nodule_MNXM167 + Nodule_MNXM2 → Nodule_ALPHA-GLUCOSE + Nodule_BETA-D-FRUCTOSE in the cytosol. Nodule R RXN-1461 c, encoded by Nodule_GN7V-66198.
- Nodule_ALPHA-GLUCOSE + Nodule_ATP → Nodule_ADP + Nodule_ALPHA-GLC-6-P + Nodule_MNXM1 in the cytosol. Nodule R RXN-1685 c, no gene assigned.
- Nodule_ALPHA-GLC-6-P ⇌ Nodule_GLC-6-P in the cytosol. Nodule R GLUCOSE-6-PHOSPHATE-1-EPIMERASE-RXN c, encoded by Nodule_GN7V-57634.
- Nodule_GLC-6-P ⇌ Nodule_FRUCTOSE-6P in the cytosol. Nodule R PGLUCISOM-RXN c, encoded by Nodule_GN7V-47550.
- Nodule_ALPHA-GLC-6-P → Nodule_FRUCTOSE-6P in the cytosol. Nodule R RXN-6182 c, no gene assigned.
- Nodule_ATP + Nodule_BETA-D-FRUCTOSE → Nodule_ADP + Nodule_FRUCTOSE-6P + Nodule_MNXM1 in the cytosol. Nodule R FRUCTOKINASE-RXN c, encoded by Nodule_GN7V-57088 or Nodule_GN7V-44554 or Nodule_GN7V-57998.
- Nodule_MNXM229 + Nodule_MNXM2 → Nodule_MNXM90 + Nodule_MNXM9 in the cytosol. Nodule R RXN-5647 c, encoded by Nodule_GN7V-56475.
- Nodule_CPD-506 + Nodule_MNXM2 → Nodule_INOSITOL-1-3-4-TRIPHOSPHATE + Nodule_MNXM9 in the cytosol. Nodule R RXN-8730 c, encoded by Nodule_GN7V-60790.
- Nodule_GUANOSINE + Nodule_MNXM2 → Nodule_MNXM242 + Nodule_MNXM259 in the cytosol. Nodule R RXN0-366 c, no gene assigned.
- Nodule_CPD-15818 ⇌ Nodule_MNXM242 in the cytosol. Nodule R RXN-14882 c, no gene assigned.
- Nodule_ATP + Nodule_MNXM2 → Nodule_ADP + Nodule_MNXM1 + Nodule_MNXM9 in the cytosol. Nodule R RXN0-5205 c, encoded by Nodule_GN7V-57359.
- Nodule_GTP + Nodule_MNXM2 → Nodule_GDP + Nodule_MNXM1 + Nodule_MNXM9 in the cytosol. Nodule R RXN0-5462 c, encoded by Nodule_GN7V-45261 or Nodule_GN7V-44675.
- Nodule_MNXM2 + Nodule_MNXM75 + Nodule_NAD → Nodule_ACET + 2 Nodule_MNXM1 + Nodule_NADH in the cytosol. Nodule R RXN66-3 c, encoded by Nodule_GN7V-51587 or Nodule_GN7V-49137.
- Nodule_ATP + Nodule_NADH → Nodule_ADP + Nodule_MNXM1 + Nodule_NADPH in the cytosol. Nodule R NADH-KINASE-RXN c, encoded by Nodule_GN7V-44190.
- 2 Nodule_MNXM2 + Nodule_MNXM4 + Nodule_URATE → Nodule_MNXM13 + Nodule_MNXM22 + Nodule_S-ALLANTOIN in the cytosol. Nodule R URICASE c, no gene assigned.
- 0.25 Nodule_ATP + Nodule_S-ALLANTOIN + 0.25 Root_ATP → 0.25 Nodule_ADP + 0.25 Nodule_MNXM1 + 0.25 Nodule_MNXM9 + 0.25 Root_ADP + 0.25 Root_PROTON + 0.25 Root_Pi + Root_S-ALLANTOIN in the cytosol. TNR_S-ALLANTOIN, no gene assigned.
- Root_GTP + Root_MANNOSE-1P + Root_PROTON → Root_GDP-MANNOSE + Root_PPI in the cytosol. Root R 2.7.7.13-RXN c, encoded by Root_GN7V-42597 or Root_GN7V-46438 or Root_GN7V-47333 or Root_GN7V-51872 or Root_GN7V-54288 or Root_GN7V-60421 or Root_GN7V-60462 or Root_GN7V-63757 or Root_GN7V-64368.
- Root_GDP-MANNOSE → Root_GDP-4-DEHYDRO-6-DEOXY-D-MANNOSE + Root_WATER in the cytosol. Root R GDPMANDEHYDRA-RXN c, encoded by Root_GN7V-42885 or Root_GN7V-49966.
- Root_2-PG ⇌ Root_PHOSPHO-ENOL-PYRUVATE + Root_WATER in the cytosol. Root R 2PGADEHYDRAT-RXN c, encoded by Root_GN7V-67025 or Root_GN7V-44854 or Root_GN7V-46590 or Root_GN7V-47221 or Root_GN7V-49356 or Root_GN7V-49637 or Root_GN7V-50400 or Root_GN7V-51954 or Root_GN7V-52425 or Root_GN7V-54890 or Root_GN7V-55581 or Root_GN7V-62851 or Root_GN7V-64362.
- Root_HCO3 + Root_PHOSPHO-ENOL-PYRUVATE → Root_OXALACETIC_ACID + Root_Pi in the cytosol. Root R PEPCARBOX-RXN c, encoded by Root_GN7V-40511 or Root_GN7V-42875 or Root_GN7V-42956 or Root_GN7V-42981 or Root_GN7V-44774 or Root_GN7V-46591 or Root_GN7V-48672 or Root_GN7V-49116 or Root_GN7V-53580 or Root_GN7V-54362 or Root_GN7V-55737 or Root_GN7V-57825 or Root_GN7V-60296 or Root_GN7V-60392 or Root_GN7V-61034 or Root_GN7V-63575.
- Root_GTP + Root_OXALACETIC_ACID → Root_CARBON-DIOXIDE + Root_GDP + Root_PHOSPHO-ENOL-PYRUVATE in the cytosol. Root R 4.1.1.32-RXN c, encoded by Root_GN7V-63099 or Root_GN7V-44934 or Root_GN7V-44890 or Root_GN7V-58263 or Root_GN7V-53393 or Root_GN7V-66714.
- Root_PHOSPHO-ENOL-PYRUVATE + Root_WATER → Root_PYRUVATE + Root_Pi in the cytosol. Root R PHOSPHOENOLPYRUVATE-PHOSPHATASE-RXN c, encoded by Root_GN7V-49321 or Root_GN7V-43544 or Root_GN7V-42958 or Root_GN7V-42150 or Root_GN7V-46716 or Root_GN7V-58640.
- Root_PROTON + Root_PYRUVATE → Root_ACETALD + Root_CARBON-DIOXIDE in the cytosol. Root R RXN-6161 c, no gene assigned.
- Root_ACETALD + Root_NADP + Root_WATER → Root_ACET + Root_NADPH + 2 Root_PROTON in the cytosol. Root R RXN0-3962 c, no gene assigned.
- Root_NADPH + Root_OXIDIZED-GLUTATHIONE + Root_PROTON → 2 Root_GLUTATHIONE + Root_NADP in the cytosol. Root R GLUTATHIONE-REDUCT-NADPH-RXN c, encoded by Root_GN7V-65802 or Root_GN7V-67290 or Root_GN7V-43768 or Root_GN7V-49552 or Root_GN7V-51135 or Root_GN7V-58185 or Root_GN7V-60196.
- Root_METHYLENE-THF + Root_NADP → Root_5-10-METHENYL-THF + Root_NADPH in the cytosol. Root R METHYLENETHFDEHYDROG-NADP-RXN c, encoded by Root_GN7V-54231 or Root_GN7V-63140 or Root_GN7V-48615 or Root_GN7V-54620 or Root_GN7V-60292 or Root_GN7V-53465 or Root_GN7V-47234 or Root_GN7V-53150.
- Root_5-10-METHENYL-THF + Root_WATER → Root_10-FORMYL-THF + Root_PROTON in the cytosol. Root R METHENYLTHFCYCLOHYDRO-RXN c, encoded by Root_GN7V-63140 or Root_GN7V-60292 or Root_GN7V-54620 or Root_GN7V-54231 or Root_GN7V-53465 or Root_GN7V-53150 or Root_GN7V-48615 or Root_GN7V-47234 or Root_GN7V-47234 or Root_GN7V-48615 or Root_GN7V-53150 or Root_GN7V-53465 or Root_GN7V-54231 or Root_GN7V-54620 or Root_GN7V-60292 or Root_GN7V-63140.
- Root_ARG + Root_PROTON → Root_AGMATHINE + Root_CARBON-DIOXIDE in the cytosol. Root R ARGDECARBOX-RXN c, encoded by Root_GN7V-43021 or Root_GN7V-52890 or Root_GN7V-57005.
- Root_AGMATHINE + Root_WATER → Root_AMMONIUM + Root_CPD-597 in the cytosol. Root R AGMATINE-DEIMINASE-RXN c, encoded by Root_GN7V-49418.
- 902.249 Root_AMMONIUM + 54.6448 Root_ARG + 25.4211 Root_GLN + 14.419 Root_GLY + 21.9693 Root_HIS + 76.9815 Root_ILE + 22.8842 Root_L-ALPHA-ALANINE + 154.108 Root_LEU + 45.2176 Root_LYS + 0.002375 Root_MG+2 + 122808 Root_OXYGEN-MOLECULE + 1278.58 Root_PRO + 174.057 Root_Pi + 18.5337 Root_SER + 12429.1 Root_SUCROSE + 62.0465 Root_SULFATE + 98.803 Root_THR + 124.039 Root_VAL → BiomassNodule in the cytosol. R_NoduleBiomass, no gene assigned.
- 0.98 BiomassPlant + 0.02 BiomassNodule → BiomassTotal in the cytosol. R_Biomass, no gene assigned.
- Root_WATER + Root_CPD0-2298 ⇌ Root_AMMONIUM + Root_CPD-1091 in the cytosol. Root R URUR-RXN c, no gene assigned.
- Root_CPD-1091 + 2 Root_PROTON + Root_WATER → 2 Root_AMMONIUM + Root_CARBON-DIOXIDE + Root_GLYOX in the cytosol. Root R UREIDOGLYCOLATE-HYDROLASE-RXN c, encoded by Root_GN7V-43624 or Root_GN7V-47325 or Root_GN7V-60603.
- Root_CPD-1091 ⇌ Root_GLYOX + Root_UREA in the cytosol. Root UREIDOGLYCOLATE-LYASE-RXN c, no gene assigned.
- 2 Root_PROTON + Root_UREA + Root_WATER → 2 Root_AMMONIUM + Root_CARBON-DIOXIDE in the cytosol. Root R UREASE-RXN c, encoded by Root_GN7V-47082 or Root_GN7V-56355 or Root_GN7V-60414.
- Root_CPD-597 + 2 Root_PROTON + Root_WATER → Root_AMMONIUM + Root_CARBON-DIOXIDE + Root_PUTRESCINE in the cytosol. Root R N-CARBAMOYLPUTRESCINE-AMIDASE-RXN c, encoded by Root_GN7V-55919 or Root_GN7V-60749 or Root_GN7V-63735.
- Root_OXYGEN-MOLECULE + Root_PUTRESCINE + Root_WATER → Root_4-AMINO-BUTYRALDEHYDE + Root_AMMONIUM + Root_HYDROGEN-PEROXIDE in the cytosol. Root R PUTRESCINE-OXIDASE-RXN c, encoded by Root_GN7V-52332 or Root_GN7V-46177 or Root_GN7V-54873.
- Root_PUTRESCINE + Root_S-ADENOSYLMETHIONINAMINE → Root_5-METHYLTHIOADENOSINE + Root_PROTON + Root_SPERMIDINE in the cytosol. Root R SPERMIDINESYN-RXN c, encoded by Root_GN7V-65308 or Root_GN7V-65683 or Root_GN7V-41413 or Root_GN7V-42307 or Root_GN7V-42559 or Root_GN7V-44195 or Root_GN7V-48090 or Root_GN7V-48134 or Root_GN7V-49302 or Root_GN7V-51363 or Root_GN7V-52730 or Root_GN7V-53492 or Root_GN7V-56283 or Root_GN7V-57492 or Root_GN7V-58551 or Root_GN7V-62656.
- Root_5-METHYLTHIOADENOSINE + Root_WATER → Root_ADENINE + Root_CPD-560 in the cytosol. Root R METHYLTHIOADENOSINE-NUCLEOSIDASE-RXN c, encoded by Root_GN7V-64960 or Root_GN7V-67102 or Root_GN7V-67172 or Root_GN7V-67238 or Root_GN7V-53658 or Root_GN7V-59527 or Root_GN7V-60132 or Root_GN7V-60220.
- Root_ADENINE + Root_PRPP → Root_AMP + Root_PPI in the cytosol. Root R ADENPRIBOSYLTRAN-RXN c, encoded by Root_GN7V-58410 or Root_GN7V-58369 or Root_GN7V-57701 or Root_GN7V-63208 or Root_GN7V-44091 or Root_GN7V-61966 or Root_GN7V-46845 or Root_GN7V-60599 or Root_GN7V-59032 or Root_GN7V-59403 or Root_GN7V-41294 or Root_GN7V-65785 or Root_GN7V-65867 or Root_GN7V-67018.
- Root_IMP + Root_PPI → Root_HYPOXANTHINE + Root_PRPP in the cytosol. Root R HYPOXANPRIBOSYLTRAN-RXN c, encoded by Root_GN7V-46076 or Root_GN7V-51207.
- Root_HYPOXANTHINE + Root_NAD + Root_WATER → Root_NADH + Root_PROTON + Root_XANTHINE in the cytosol. Root R RXN-7682 c, encoded by Root_GN7V-50741 or Root_GN7V-55842.
- Root_ARG-tRNAs + Root_ARG + Root_ATP + Root_PROTON → Root_AMP + Root_Charged-ARG-tRNAs + Root_PPI in the cytosol. Root R ARGININE--TRNA-LIGASE-RXN c, encoded by Root_GN7V-44795 or Root_GN7V-44963 or Root_GN7V-54401 or Root_GN7V-59835 or Root_GN7V-60250.
- Root_PPI + Root_WATER → Root_PROTON + 2 Root_Pi in the cytosol. Root R INORGPYROPHOSPHAT-RXN c, encoded by Root_GN7V-46444 or Root_GN7V-49466 or Root_GN7V-46090 or Root_GN7V-64113 or Root_GN7V-62885 or Root_GN7V-45335 or Root_GN7V-56475 or Root_GN7V-59272 or Root_GN7V-47792 or Root_GN7V-47565 or Root_GN7V-47076 or Root_GN7V-53102 or Root_GN7V-53619 or Root_GN7V-65081 or Root_GN7V-65632 or Root_GN7V-66359 or Root_GN7V-41666 or Root_GN7V-42119 or Root_GN7V-43763 or Root_GN7V-45923 or Root_GN7V-49114 or Root_GN7V-49735 or Root_GN7V-50412 or Root_GN7V-51924 or Root_GN7V-52041 or Root_GN7V-52653 or Root_GN7V-52861 or Root_GN7V-54500 or Root_GN7V-55259 or Root_GN7V-55782 or Root_GN7V-56148 or Root_GN7V-56190 or Root_GN7V-56434 or Root_GN7V-58080 or Root_GN7V-59401 or Root_GN7V-59535 or Root_GN7V-60217 or Root_GN7V-60448 or Root_GN7V-60665 or Root_GN7V-61407 or Root_GN7V-63272 or Root_GN7V-64459.
- Root_ASN-tRNAs + Root_ASN + Root_ATP + Root_PROTON → Root_AMP + Root_Charged-ASN-tRNAs + Root_PPI in the cytosol. Root R ASPARAGINE--TRNA-LIGASE-RXN c, encoded by Root_GN7V-44784 or Root_GN7V-46430 or Root_GN7V-50064 or Root_GN7V-50844 or Root_GN7V-53892 or Root_GN7V-56730 or Root_GN7V-60809.
- Root_ASP-tRNAs + Root_ATP + Root_L-ASPARTATE + Root_PROTON → Root_AMP + Root_Charged-ASP-tRNAs + Root_PPI in the cytosol. Root R ASPARTATE--TRNA-LIGASE-RXN c, encoded by Root_GN7V-41292 or Root_GN7V-41484 or Root_GN7V-45004 or Root_GN7V-53358.
- Root_ATP + Root_FMN + Root_PROTON → Root_FAD + Root_PPI in the cytosol. Root R FADSYN-RXN c, encoded by Root_GN7V-49475 or Root_GN7V-59117 or Root_GN7V-61020 or Root_GN7V-62896.
- Root_ATP + Root_GLT-tRNAs + Root_GLT + Root_PROTON → Root_AMP + Root_Charged-GLT-tRNAs + Root_PPI in the cytosol. Root R GLURS-RXN c, encoded by Root_GN7V-66667 or Root_GN7V-40866 or Root_GN7V-41380 or Root_GN7V-50443 or Root_GN7V-52622 or Root_GN7V-61448.
- Root_GLT + Root_PROTON → Root_4-AMINO-BUTYRATE + Root_CARBON-DIOXIDE in the cytosol. Root R GLUTDECARBOX-RXN c, encoded by Root_GN7V-47392 or Root_GN7V-49994 or Root_GN7V-51444 or Root_GN7V-55649 or Root_GN7V-57198 or Root_GN7V-57590 or Root_GN7V-59891 or Root_GN7V-60531 or Root_GN7V-62013 or Root_GN7V-63409.
- Root_ATP + Root_GLY-tRNAs + Root_GLY + Root_PROTON → Root_AMP + Root_Charged-GLY-tRNAs + Root_PPI in the cytosol. Root R GLYCINE--TRNA-LIGASE-RXN c, encoded by Root_GN7V-50397 or Root_GN7V-50708 or Root_GN7V-51187 or Root_GN7V-58389 or Root_GN7V-62933.
- Root_ATP + Root_HIS-tRNAs + Root_HIS + Root_PROTON → Root_AMP + Root_Charged-HIS-tRNAs + Root_PPI in the cytosol. Root R HISTIDINE--TRNA-LIGASE-RXN c, encoded by Root_GN7V-66765 or Root_GN7V-43783 or Root_GN7V-44759 or Root_GN7V-53710 or Root_GN7V-60252.
- Root_ATP + Root_ILE-tRNAs + Root_ILE + Root_PROTON → Root_AMP + Root_Charged-ILE-tRNAs + Root_PPI in the cytosol. Root R ISOLEUCINE--TRNA-LIGASE-RXN c, encoded by Root_GN7V-48913 or Root_GN7V-49916 or Root_GN7V-58753.
- Root_ATP + Root_LEU-tRNAs + Root_LEU + Root_PROTON → Root_AMP + Root_Charged-LEU-tRNAs + Root_PPI in the cytosol. Root R LEUCINE--TRNA-LIGASE-RXN c, encoded by Root_GN7V-41877 or Root_GN7V-42788 or Root_GN7V-50485 or Root_GN7V-62679.
- Root_ATP + Root_LYS-tRNAs + Root_LYS + Root_PROTON → Root_AMP + Root_Charged-LYS-tRNAs + Root_PPI in the cytosol. Root R LYSINE--TRNA-LIGASE-RXN c, encoded by Root_GN7V-65711 or Root_GN7V-42798 or Root_GN7V-48695 or Root_GN7V-49581 or Root_GN7V-52649 or Root_GN7V-54343 or Root_GN7V-57604.
- Root_ATP + Root_MET-tRNAs + Root_MET + Root_PROTON → Root_AMP + Root_Charged-MET-tRNAs + Root_PPI in the cytosol. Root R METHIONINE--TRNA-LIGASE-RXN c, encoded by Root_GN7V-44635 or Root_GN7V-55823 or Root_GN7V-43044 or Root_GN7V-55328 or Root_GN7V-57675 or Root_GN7V-61768 or Root_GN7V-63746.
- Root_L-ORNITHINE + Root_PROTON → Root_CARBON-DIOXIDE + Root_PUTRESCINE in the cytosol. Root R ORNDECARBOX-RXN c, encoded by Root_GN7V-54723 or Root_GN7V-64072.
- Root_PROTON + Root_R-4-PHOSPHOPANTOTHENOYL-L-CYSTEINE → Root_CARBON-DIOXIDE + Root_PANTETHEINE-P in the cytosol. Root R P-PANTOCYSDECARB-RXN c, encoded by Root_GN7V-49661 or Root_GN7V-49902 or Root_GN7V-51495 or Root_GN7V-52287 or Root_GN7V-53775 or Root_GN7V-54281 or Root_GN7V-57339 or Root_GN7V-58019 or Root_GN7V-63122.
- Root_ATP + Root_PANTETHEINE-P + Root_PROTON → Root_DEPHOSPHO-COA + Root_PPI in the cytosol. Root R PANTEPADENYLYLTRAN-RXN c, encoded by Root_GN7V-40612 or Root_GN7V-48889.
- Root_ATP + Root_DEPHOSPHO-COA → Root_ADP + Root_CO-A + Root_PROTON in the cytosol. Root R DEPHOSPHOCOAKIN-RXN c, encoded by Root_GN7V-64202 or Root_GN7V-46465 or Root_GN7V-59842.
- Root_ATP + Root_CO-A + Root_MALONATE → Root_AMP + Root_MALONYL-COA + Root_PPI in the cytosol. Root R RXN-12359 c, no gene assigned.
- Root_CPD-4563 + Root_MALONYL-COA → Root_CO-A + Root_CPD-4564 in the cytosol. Root R RXN-4703 c, encoded by Root_GN7V-64511 or Root_GN7V-52132 or Root_GN7V-45443 or Root_GN7V-57374 or Root_GN7V-50962 or Root_GN7V-50766 or Root_GN7V-62573 or Root_GN7V-56563 or Root_GN7V-50484 or Root_GN7V-55367 or Root_GN7V-42965 or Root_GN7V-41986 or Root_GN7V-60524 or Root_GN7V-59261.
- Root_CAFFEOYLSHIKIMATE + Root_CO-A → Root_CAFFEOYL-COA + Root_SHIKIMATE in the cytosol. Root R RXN-2621 c, encoded by Root_GN7V-50252 or Root_GN7V-49506 or Root_GN7V-42143 or Root_GN7V-65689 or Root_GN7V-67106.
- Root_ATP + Root_CO-A + Root_PALMITATE → Root_AMP + Root_PALMITYL-COA + Root_PPI in the cytosol. Root R RXN-9623 c, encoded by Root_GN7V-51331 or Root_GN7V-48028 or Root_GN7V-52688 or Root_GN7V-58343 or Root_GN7V-57995 or Root_GN7V-45792 or Root_GN7V-61015 or Root_GN7V-61007 or Root_GN7V-63308 or Root_GN7V-45248 or Root_GN7V-40555 or Root_GN7V-62471 or Root_GN7V-57004 or Root_GN7V-61622 or Root_GN7V-43315 or Root_GN7V-61192 or Root_GN7V-48963 or Root_GN7V-54956 or Root_GN7V-60843 or Root_GN7V-47917 or Root_GN7V-46633 or Root_GN7V-44901 or Root_GN7V-61534 or Root_GN7V-64806.
- Root_PALMITYL-COA + Root_WATER → Root_CO-A + Root_PALMITATE + Root_PROTON in the cytosol. Root R PALMITOYL-COA-HYDROLASE-RXN c, encoded by Root_GN7V-48260 or Root_GN7V-41313 or Root_GN7V-57436 or Root_GN7V-50073 or Root_GN7V-42376 or Root_GN7V-43006 or Root_GN7V-57552 or Root_GN7V-52860 or Root_GN7V-49212 or Root_GN7V-41437 or Root_GN7V-64961 or Root_GN7V-65754 or Root_GN7V-66073 or Root_GN7V-67245.
- Root_ATP + Root_CO-A + Root_LINOLEIC_ACID → Root_AMP + Root_CPD-18 + Root_PPI in the cytosol. Root R RXN-9673 c, encoded by Root_GN7V-51331 or Root_GN7V-48028 or Root_GN7V-52688 or Root_GN7V-58343 or Root_GN7V-57995 or Root_GN7V-45792 or Root_GN7V-61015 or Root_GN7V-61007 or Root_GN7V-63308 or Root_GN7V-45248 or Root_GN7V-40555 or Root_GN7V-62471 or Root_GN7V-57004 or Root_GN7V-61622 or Root_GN7V-43315 or Root_GN7V-61192 or Root_GN7V-48963 or Root_GN7V-54956 or Root_GN7V-54676 or Root_GN7V-60843 or Root_GN7V-47917 or Root_GN7V-52733 or Root_GN7V-46633 or Root_GN7V-44901 or Root_GN7V-61534 or Root_GN7V-40702 or Root_GN7V-64806.
- Root_CPD-18 + Root_WATER → Root_CO-A + Root_LINOLEIC_ACID + Root_PROTON in the cytosol. Root R LINOLEOYL-RXN c, encoded by Root_GN7V-55786 or Root_GN7V-44109.
- Root_ATP + Root_PHE-tRNAs + Root_PHE + Root_PROTON → Root_AMP + Root_Charged-PHE-tRNAs + Root_PPI in the cytosol. Root R PHENYLALANINE--TRNA-LIGASE-RXN c, encoded by Root_GN7V-44048 or Root_GN7V-49842 or Root_GN7V-52330 or Root_GN7V-53020 or Root_GN7V-53098 or Root_GN7V-53805 or Root_GN7V-60526 or Root_GN7V-61170 or Root_GN7V-63865.
- Root_ATP + Root_PRO-tRNAs + Root_PROTON + Root_PRO → Root_AMP + Root_Charged-PRO-tRNAs + Root_PPI in the cytosol. Root R PROLINE--TRNA-LIGASE-RXN c, encoded by Root_GN7V-65681 or Root_GN7V-66667 or Root_GN7V-66917 or Root_GN7V-40866 or Root_GN7V-42689 or Root_GN7V-48222 or Root_GN7V-48878 or Root_GN7V-62121.
- Root_ATP + Root_GLT + Root_NADPH + Root_PROTON → Root_ADP + Root_L-GLUTAMATE_GAMMA-SEMIALDEHYDE + Root_NADP + Root_Pi in the cytosol. Root R PROLINE-MULTI c, no gene assigned.
- Root_L-DELTA1-PYRROLINE_5-CARBOXYLATE + Root_PROTON + Root_WATER ⇌ Root_L-GLUTAMATE_GAMMA-SEMIALDEHYDE in the cytosol. Root R SPONTPRO-RXN c, no gene assigned.
- Root_NADP + Root_PYRIDOXINE ⇌ Root_NADPH + Root_PROTON + Root_PYRIDOXAL in the cytosol. Root R PYRIDOXINE-4-DEHYDROGENASE-RXN c, encoded by Root_GN7V-47770 or Root_GN7V-58499 or Root_GN7V-65942.
- Root_L-DELTA1-PYRROLINE_5-CARBOXYLATE + Root_NADPH + 2 Root_PROTON → Root_NADP + Root_PRO in the cytosol. Root R PYRROLINECARBREDUCT-RXN-NADP c, encoded by Root_GN7V-47126 or Root_GN7V-56268.
- Root_NADP + Root_THREO-DS-ISO-CITRATE → Root_NADPH + Root_OXALO-SUCCINATE + Root_PROTON in the cytosol. Root R RXN-9951 c, encoded by Root_GN7V-41191 or Root_GN7V-41964 or Root_GN7V-49349 or Root_GN7V-50896 or Root_GN7V-54368 or Root_GN7V-59138.
- Root_CPD-602 + Root_NADPH + Root_PROTON → Root_CPD-1086 + Root_NADP in the cytosol. Root R RIBOFLAVINSYNREDUC-RXN c, encoded by Root_GN7V-58097 or Root_GN7V-55881.
- Root_CPD-1086 + Root_WATER → Root_AMINO-RIBOSYLAMINO-1H-3H-PYR-DIONE + Root_Pi in the cytosol. Root R RIBOPHOSPHAT-RXN c, no gene assigned.
- Root_AMINO-RIBOSYLAMINO-1H-3H-PYR-DIONE + Root_DIHYDROXY-BUTANONE-P → Root_DIMETHYL-D-RIBITYL-LUMAZINE + Root_PROTON + Root_Pi + 2 Root_WATER in the cytosol. Root R LUMAZINESYN-RXN c, encoded by Root_GN7V-53471.
- 2 Root_DIMETHYL-D-RIBITYL-LUMAZINE + Root_PROTON → Root_AMINO-RIBOSYLAMINO-1H-3H-PYR-DIONE + Root_RIBOFLAVIN in the cytosol. Root R RIBOFLAVIN-SYN-RXN c, encoded by Root_GN7V-47520.
- Root_ATP + Root_RIBOFLAVIN → Root_ADP + Root_FMN + Root_PROTON in the cytosol. Root R RIBOFLAVINKIN-RXN c, encoded by Root_GN7V-66200 or Root_GN7V-43474 or Root_GN7V-48160 or Root_GN7V-49717 or Root_GN7V-52331.
- Root_DIAMINO-OH-PHOSPHORIBOSYLAMINO-PYR + Root_PROTON + Root_WATER → Root_AMMONIUM + Root_CPD-602 in the cytosol. Root R RIBOFLAVINSYNDEAM-RXN c, encoded by Root_GN7V-53103 or Root_GN7V-55057.
- Root_NADPH + Root_OXYGEN-MOLECULE + Root_PROTON → Root_HYDROGEN-PEROXIDE + Root_NADP in the cytosol. Root R RXN-10745-NADP c, encoded by Root_GN7V-65412 or Root_GN7V-40491 or Root_GN7V-41966 or Root_GN7V-45885 or Root_GN7V-48192 or Root_GN7V-49317 or Root_GN7V-50188 or Root_GN7V-50569 or Root_GN7V-50851 or Root_GN7V-51779 or Root_GN7V-52398 or Root_GN7V-54261 or Root_GN7V-56857 or Root_GN7V-57414 or Root_GN7V-60306 or Root_GN7V-60887 or Root_GN7V-62266 or Root_GN7V-62557.
- Root_NADPH + Root_P-COUMAROYL-COA + Root_PROTON → Root_CO-A + Root_COUMARALDEHYDE + Root_NADP in the cytosol. Root R RXN-1101 c, no gene assigned.
- Root_COUMARALDEHYDE + Root_NADPH + Root_PROTON → Root_COUMARYL-ALCOHOL + Root_NADP in the cytosol. Root R RXN-1102 c, no gene assigned.
- Root_COUMARATE + Root_NADPH + Root_OXYGEN-MOLECULE + Root_PROTON → Root_CPD-676 + Root_NADP + Root_WATER in the cytosol. Root R RXN-1103 c, no gene assigned.
- Root_CPD-676 + Root_S-ADENOSYLMETHIONINE → Root_ADENOSYL-HOMO-CYS + Root_FERULIC-ACID + Root_PROTON in the cytosol. Root R RXN-1104 c, encoded by Root_GN7V-52298 or Root_GN7V-57677 or Root_GN7V-51392 or Root_GN7V-49472 or Root_GN7V-59056 or Root_GN7V-61268 or Root_GN7V-49149 or Root_GN7V-52711 or Root_GN7V-47516 or Root_GN7V-62489 or Root_GN7V-63765 or Root_GN7V-61761 or Root_GN7V-49716 or Root_GN7V-60969 or Root_GN7V-56670.
- Root_NADPH + Root_PROTON + Root_SINAPALDEHYDE → Root_NADP + Root_SINAPYL-ALCOHOL in the cytosol. Root R RXN-1125 c, no gene assigned.
- Root_CONIFERYL-ALDEHYDE + Root_NADPH + Root_OXYGEN-MOLECULE + Root_PROTON → Root_5-HYDROXY-CONIFERALDEHYDE + Root_NADP + Root_WATER in the cytosol. Root R RXN-1142 c, encoded by Root_GN7V-58822 or Root_GN7V-50977 or Root_GN7V-59826 or Root_GN7V-62059 or Root_GN7V-51657 or Root_GN7V-62403 or Root_GN7V-55351 or Root_GN7V-53872 or Root_GN7V-49962 or Root_GN7V-50513.
- Root_5-HYDROXY-CONIFERALDEHYDE + Root_S-ADENOSYLMETHIONINE → Root_ADENOSYL-HOMO-CYS + Root_PROTON + Root_SINAPALDEHYDE in the cytosol. Root R RXN-1143 c, no gene assigned.
- Root_CONIFERYL-ALDEHYDE + Root_NADPH + Root_PROTON → Root_CONIFERYL-ALCOHOL + Root_NADP in the cytosol. Root R RXN-11654 c, encoded by Root_GN7V-46431 or Root_GN7V-62970 or Root_GN7V-55687 or Root_GN7V-54735 or Root_GN7V-54384 or Root_GN7V-41932.
- Root_CPD-16013 + Root_PROTON + Root_WATER → Root_2-OXOBUTANOATE + Root_AMMONIUM in the cytosol. Root R RXN-15123 c, no gene assigned.
- Root_CPD-16015 + Root_PROTON + Root_WATER → Root_AMMONIUM + Root_PYRUVATE in the cytosol. Root R RXN-15127 c, encoded by Root_GN7V-64685 or Root_GN7V-65708 or Root_GN7V-65952 or Root_GN7V-66224.
- Root_PYRUVATE + Root_TYR ⇌ Root_L-ALPHA-ALANINE + Root_P-HYDROXY-PHENYLPYRUVATE in the cytosol. Root R RXN3O-4157 c, encoded by Root_GN7V-64082 or Root_GN7V-42853.
- 0.25 Leave_ATP + 0.25 Root_ATP + Root_L-ALPHA-ALANINE → 0.25 Leave_ADP + Leave_L-ALPHA-ALANINE + 0.25 Leave_PROTON + 0.25 Leave_Pi + 0.25 Root_ADP + 0.25 Root_PROTON + 0.25 Root_Pi in the cytosol. TRS_L-ALPHA-ALANINE, no gene assigned.
- Root_CPD-412 + Root_NADPH + Root_OXYGEN-MOLECULE + Root_PROTON → Root_CAFFEOYLSHIKIMATE + Root_NADP + Root_WATER in the cytosol. Root R RXN-2581 c, no gene assigned.
- Root_PYRIDOXAL_PHOSPHATE + Root_WATER → Root_PYRIDOXAL + Root_Pi in the cytosol. Root R 3.1.3.74-RXN c, encoded by Root_GN7V-64664 or Root_GN7V-64792 or Root_GN7V-64830 or Root_GN7V-64856 or Root_GN7V-65036 or Root_GN7V-65099 or Root_GN7V-65276 or Root_GN7V-65544 or Root_GN7V-65714 or Root_GN7V-65716 or Root_GN7V-66131 or Root_GN7V-66426 or Root_GN7V-66597 or Root_GN7V-66619 or Root_GN7V-66730 or Root_GN7V-67069 or Root_GN7V-67131 or Root_GN7V-67228 or Root_GN7V-67273.
- Root_GDP-MANNOSE + Root_Pi → Root_GDP + Root_MANNOSE-1P + Root_PROTON in the cytosol. Root R MANNPGUANYLTRANGDP-RXN c, encoded by Root_GN7V-64368 or Root_GN7V-42813 or Root_GN7V-51872 or Root_GN7V-60188 or Root_GN7V-53871 or Root_GN7V-53190.
- Root_GDP-L-GALACTOSE + Root_MANNOSE-1P → Root_CPDQT-4 + Root_GDP-MANNOSE in the cytosol. Root R RXN4FS-12 c, encoded by Root_GN7V-42813 or Root_GN7V-60188 or Root_GN7V-53871 or Root_GN7V-53190.
- Root_CPDQT-4 + Root_WATER → Root_L-Galactopyranose + Root_Pi in the cytosol. Root R RXNQT-4142 c, encoded by Root_GN7V-62723 or Root_GN7V-47104 or Root_GN7V-55181 or Root_GN7V-60803 or Root_GN7V-41122.
- Root_L-Galactopyranose + Root_NAD → Root_CPD-330 + Root_NADH + Root_PROTON in the cytosol. Root R RXN-1884 c, encoded by Root_GN7V-55812 or Root_GN7V-60351.
- 4 Root_ASCORBATE + Root_OXYGEN-MOLECULE + 4 Root_PROTON → 4 Root_CPD-318 + 2 Root_WATER in the cytosol. Root R RXN-3541 c, encoded by Root_GN7V-57447 or Root_GN7V-64865 or Root_GN7V-65132 or Root_GN7V-65763 or Root_GN7V-67081 or Root_GN7V-41165 or Root_GN7V-43327 or Root_GN7V-44413 or Root_GN7V-44943 or Root_GN7V-46078 or Root_GN7V-46284 or Root_GN7V-46719 or Root_GN7V-46888 or Root_GN7V-47961 or Root_GN7V-48323 or Root_GN7V-50015 or Root_GN7V-50126 or Root_GN7V-50339 or Root_GN7V-50827 or Root_GN7V-51494 or Root_GN7V-54886 or Root_GN7V-56941 or Root_GN7V-57451 or Root_GN7V-58255 or Root_GN7V-58366 or Root_GN7V-58802 or Root_GN7V-59112 or Root_GN7V-59662 or Root_GN7V-60330 or Root_GN7V-61726 or Root_GN7V-62304.
- Root_CPD-8999 + Root_WATER → Root_CPD-85 + Root_PROTON + Root_Pi in the cytosol. Root R 3.1.3.77-RXN c, encoded by Root_GN7V-65325 or Root_GN7V-47253 or Root_GN7V-59159 or Root_GN7V-63574.
- Root_CPD-85 + Root_OXYGEN-MOLECULE → Root_CPD-479 + Root_FORMATE + Root_PROTON in the cytosol. Root R R147-RXN c, encoded by Root_GN7V-58414 or Root_GN7V-62057 or Root_GN7V-43457 or Root_GN7V-46096 or Root_GN7V-53498.
- Root_2-KETO-GLUTARAMATE + Root_MET ⇌ Root_CPD-479 + Root_GLN in the cytosol. Root R RXN-15650 c, encoded by Root_GN7V-50389 or Root_GN7V-56211 or Root_GN7V-43823 or Root_GN7V-42211 or Root_GN7V-47986.
- Root_GLN + Root_WATER → Root_AMMONIUM + Root_GLT in the cytosol. Root R GLUTAMIN-RXN c, encoded by Root_GN7V-62829 or Root_GN7V-62090 or Root_GN7V-61857 or Root_GN7V-43205 or Root_GN7V-64537 or Root_GN7V-64627 or Root_GN7V-65032 or Root_GN7V-65751 or Root_GN7V-65991 or Root_GN7V-41274 or Root_GN7V-42050 or Root_GN7V-43803 or Root_GN7V-44377 or Root_GN7V-45656 or Root_GN7V-46118 or Root_GN7V-47631 or Root_GN7V-47785 or Root_GN7V-47939 or Root_GN7V-48118 or Root_GN7V-49924 or Root_GN7V-52289 or Root_GN7V-53237 or Root_GN7V-56809 or Root_GN7V-60301 or Root_GN7V-62859.
- 0.25 Nodule_ATP + 0.25 Root_ATP + Root_GLT → 0.25 Nodule_ADP + 0.25 Nodule_MNXM1 + Nodule_MNXM89557 + 0.25 Nodule_MNXM9 + 0.25 Root_ADP + 0.25 Root_PROTON + 0.25 Root_Pi in the cytosol. TRN_GLT, no gene assigned.
- Root_CPD-663 + Root_NADPH + Root_PROTON → Root_NADP + Root_UDP-L-RHAMNOSE in the cytosol. Root R RXN-5481 c, encoded by Root_GN7V-50085 or Root_GN7V-49040 or Root_GN7V-63844.
- Root_OXALO-SUCCINATE + Root_PROTON → Root_2-KETOGLUTARATE + Root_CARBON-DIOXIDE in the cytosol. Root R RXN-8642 c, encoded by Root_GN7V-41191 or Root_GN7V-41964 or Root_GN7V-49349 or Root_GN7V-50896 or Root_GN7V-54368 or Root_GN7V-59138.
- 4 Root_IRON(II) + Root_OXYGEN-MOLECULE + 4 Root_PROTON → 4 Root_IRON(III) + 2 Root_WATER in the cytosol. Root R RXN0-1483 c, encoded by Root_GN7V-41591 or Root_GN7V-43350 or Root_GN7V-43379 or Root_GN7V-45771 or Root_GN7V-49568 or Root_GN7V-51568 or Root_GN7V-53833 or Root_GN7V-54857 or Root_GN7V-55031 or Root_GN7V-55789 or Root_GN7V-56301 or Root_GN7V-59599 or Root_GN7V-63976 or Root_GN7V-64348.
- Root_CIT ⇌ Root_CIS-ACONITATE + Root_WATER in the cytosol. Root R ACONITATEDEHYDR-RXN c, encoded by Root_GN7V-65505 or Root_GN7V-65581 or Root_GN7V-66543 or Root_GN7V-66916 or Root_GN7V-42623 or Root_GN7V-46281 or Root_GN7V-52038 or Root_GN7V-54208 or Root_GN7V-55513 or Root_GN7V-56050 or Root_GN7V-56776 or Root_GN7V-58050 or Root_GN7V-58920 or Root_GN7V-60027.
- Root_CIS-ACONITATE + Root_WATER → Root_THREO-DS-ISO-CITRATE in the cytosol. Root R ACONITATEHYDR-RXN c, encoded by Root_GN7V-52038 or Root_GN7V-58050 or Root_GN7V-56776 or Root_GN7V-60027 or Root_GN7V-42623 or Root_GN7V-55513 or Root_GN7V-65505 or Root_GN7V-65581 or Root_GN7V-66543 or Root_GN7V-66916 or Root_GN7V-46281 or Root_GN7V-54208 or Root_GN7V-56050 or Root_GN7V-58920.
- Root_ALLANTOATE + Root_WATER → Root_CPD-1091 + Root_UREA in the cytosol. Root R ALLANTOICASE-RXN c, no gene assigned.
- Root_S-ALLANTOIN + Root_WATER → Root_ALLANTOATE + Root_PROTON in the cytosol. Root R ALLANTOINASE-RXN c, encoded by Root_GN7V-40679 or Root_GN7V-50323 or Root_GN7V-51072 or Root_GN7V-52599.
- 0.25 Leave_ATP + Root_ALLANTOATE + 0.25 Root_ATP → 0.25 Leave_ADP + Leave_ALLANTOATE + 0.25 Leave_PROTON + 0.25 Leave_Pi + 0.25 Root_ADP + 0.25 Root_PROTON + 0.25 Root_Pi in the cytosol. TRS_ALLANTOATE, no gene assigned.
- Root_NADPH + Root_PROTON + Root_Ubiquinones → Root_NADP + Root_Ubiquinols in the cytosol. Root R RXN0-5330-(NADP) c, encoded by Root_GN7V-58428 or Root_GN7V-45650 or Root_GN7V-63423 or Root_GN7V-44520 or Root_GN7V-62194 or Root_GN7V-62049 or Root_GN7V-43963 or Root_GN7V-43845 or Root_GN7V-55833 or Root_GN7V-61933 or Root_GN7V-42805 or Root_GN7V-41653 or Root_GN7V-47605 or Root_GN7V-53288 or Root_GN7V-64914 or Root_GN7V-64985 or Root_GN7V-65231 or Root_GN7V-65255 or Root_GN7V-65277 or Root_GN7V-65322 or Root_GN7V-65435 or Root_GN7V-65471 or Root_GN7V-66053 or Root_GN7V-66880.
- Root_PROTON + Root_S-ADENOSYLMETHIONINE → Root_CARBON-DIOXIDE + Root_S-ADENOSYLMETHIONINAMINE in the cytosol. Root R SAMDECARB-RXN c, encoded by Root_GN7V-40680 or Root_GN7V-43102 or Root_GN7V-54396 or Root_GN7V-55877 or Root_GN7V-56029 or Root_GN7V-57214 or Root_GN7V-57909 or Root_GN7V-61051 or Root_GN7V-63098.
- Root_ATP + Root_PROTON + Root_SER-tRNAs + Root_SER → Root_AMP + Root_Charged-SER-tRNAs + Root_PPI in the cytosol. Root R SERINE--TRNA-LIGASE-RXN c, encoded by Root_GN7V-56926 or Root_GN7V-44638 or Root_GN7V-43547 or Root_GN7V-42738.
- Root_ATP + Root_PROTON + Root_SULFATE → Root_APS + Root_PPI in the cytosol. Root R SULFATE-ADENYLYLTRANS-RXN c, encoded by Root_GN7V-45513 or Root_GN7V-49196 or Root_GN7V-48687 or Root_GN7V-45934.
- 2 Root_PROTON + 2 Root_SUPER-OXIDE → Root_HYDROGEN-PEROXIDE + Root_OXYGEN-MOLECULE in the cytosol. Root R SUPEROX-DISMUT-RXN c, encoded by Root_GN7V-44609 or Root_GN7V-45494 or Root_GN7V-46596 or Root_GN7V-47450 or Root_GN7V-48220 or Root_GN7V-53680 or Root_GN7V-56310 or Root_GN7V-56419 or Root_GN7V-58175 or Root_GN7V-59212 or Root_GN7V-60028 or Root_GN7V-60793 or Root_GN7V-63353.
- Root_OXYGEN-MOLECULE + Root_P-HYDROXY-PHENYLPYRUVATE → Root_CARBON-DIOXIDE + Root_HOMOGENTISATE in the cytosol. Root R 4-HYDROXYPHENYLPYRUVATE-DIOXYGENASE-RXN c, encoded by Root_GN7V-61509 or Root_GN7V-55830 or Root_GN7V-52868.
- Root_HOMOGENTISATE + Root_OXYGEN-MOLECULE → Root_4-MALEYL-ACETOACETATE + Root_PROTON in the cytosol. Root R HOMOGENTISATE-12-DIOXYGENASE-RXN c, encoded by Root_GN7V-43143 or Root_GN7V-43157 or Root_GN7V-62221.
- Root_4-MALEYL-ACETOACETATE → Root_4-FUMARYL-ACETOACETATE in the cytosol. Root R MALEYLACETOACETATE-ISOMERASE-RXN c, no gene assigned.
- Root_4-FUMARYL-ACETOACETATE + Root_WATER → Root_3-KETOBUTYRATE + Root_FUM + Root_PROTON in the cytosol. Root R FUMARYLACETOACETASE-RXN c, encoded by Root_GN7V-65056 or Root_GN7V-46349 or Root_GN7V-49318.
- Root_NADPH + Root_Ox-Thioredoxin + Root_PROTON → Root_NADP + Root_Red-Thioredoxin in the cytosol. Root R THIOREDOXIN-REDUCT-NADPH-RXN c, encoded by Root_GN7V-64635 or Root_GN7V-64636 or Root_GN7V-64666 or Root_GN7V-64676 or Root_GN7V-64686 or Root_GN7V-64719 or Root_GN7V-64796 or Root_GN7V-64841 or Root_GN7V-64945 or Root_GN7V-64950 or Root_GN7V-64988 or Root_GN7V-65030 or Root_GN7V-65094 or Root_GN7V-65101 or Root_GN7V-65148 or Root_GN7V-65172 or Root_GN7V-65214 or Root_GN7V-65273 or Root_GN7V-65547 or Root_GN7V-65633 or Root_GN7V-65636 or Root_GN7V-65643 or Root_GN7V-65802 or Root_GN7V-65932 or Root_GN7V-66185 or Root_GN7V-66237 or Root_GN7V-66247 or Root_GN7V-66304 or Root_GN7V-66342 or Root_GN7V-66343 or Root_GN7V-66425 or Root_GN7V-66467 or Root_GN7V-66568 or Root_GN7V-66581 or Root_GN7V-66756 or Root_GN7V-66969 or Root_GN7V-66972 or Root_GN7V-66975 or Root_GN7V-66977 or Root_GN7V-66980 or Root_GN7V-67137 or Root_GN7V-67183 or Root_GN7V-67243 or Root_GN7V-67259 or Root_GN7V-67285 or Root_GN7V-49442 or Root_GN7V-55616 or Root_GN7V-58351 or Root_GN7V-63644 or Root_GN7V-64289.